One subsystem of 2047.689 (emmamglass/Bacterial_Pathogens_GENRE_Database), a genome-scale metabolic model of Rothia dentocariosa: 31 reactions and 44 genes.
The model file names no subsystems; reactions are grouped by the subsystem or pathway that their identifiers have in BiGG, VMH, KEGG or MetaCyc, so a group may be only a fragment of its pathway.
Identifiers like mac:MA_1652 are KEGG genes, often of other species, which seem to stand in for this genome's matching genes.

1. Enzyme N6-(Dihydrolipoyl)Lysine:Nad+ Oxidoreductase; Dihydrolipoyl Dehydrogenase, EC 1.8.1.4
   Dihydrolipoamide-E + NAD <-> Enzyme N6-(lipoyl)lysine + NADH + H+  (cytosol)
   Genes: mac:MA_1652 or rdn:HMPREF0733_10005 or tte:TTE1674 or cthm:CFE_2278

2. Itp:Oxaloacetate Carboxy-Lyase (Adding Itp; Phosphoenolpyruvate-Forming), EC 4.1.1.32
   Oxaloacetate + ITP -> CO2 + Phosphoenolpyruvate + IDP  (cytosol)
   Genes: rdn:HMPREF0733_11249 or tbz:BK011_03200

3. Gtp:Oxaloacetate Carboxy-Lyase (Adding Gtp;Phosphoenolpyruvate-Forming), EC 4.1.1.32
   Oxaloacetate + GTP <-> CO2 + GDP + Phosphoenolpyruvate  (cytosol)
   Genes: rdn:HMPREF0733_11249 or tbz:BK011_03200

4. ATP:pyruvate 2-O-phosphotransferase, EC 2.7.1.40
   ADP + Phosphoenolpyruvate + H+ <-> ATP + Pyruvate  (cytosol)
   Genes: rdn:HMPREF0733_11827

5. pyruvate dehydrogenase E1 component alpha subunit, EC 1.2.4.1, 2.2.1.6, 4.1.1.1
   Pyruvate + TPP + H+ -> 2-Hydroxyethyl-ThPP + CO2  (cytosol)
   Genes: raj:RA11412_0193 or rdn:HMPREF0733_10625 or rdn:HMPREF0733_10605 or rdn:HMPREF0733_12200 or rdn:HMPREF0733_12159 or rdn:HMPREF0733_12199 or rdn:HMPREF0733_10604

6. 2-(alpha-Hydroxyethyl)thiamine diphosphate:lipoamide, EC 1.2.4.1
   Lipoamide + 2-Hydroxyethyl-ThPP <-> TPP + S-Acetyldihydrolipoamide  (cytosol)
   Genes: raj:RA11412_0193 or rdn:HMPREF0733_10625 or rdn:HMPREF0733_10605 or rdn:HMPREF0733_12159 or rdn:HMPREF0733_10604

7. DIHYDLIPACETRANS-RXN, EC 2.3.1.12
   Acetyl-CoA + Dihydrolipoamide <-> CoA + S-Acetyldihydrolipoamide  (cytosol)
   Genes: rdn:HMPREF0733_10623 or rdn:HMPREF0733_10603

8. (S)-Lactate:NAD+ oxidoreductase, EC 1.1.1.27
   NAD + L-Lactate <-> NADH + Pyruvate + H+  (cytosol)
   Genes: rdn:HMPREF0733_11916

9. 14-3-2-protein, EC 4.2.1.11
   2-Phospho-D-glycerate <-> H2O + Phosphoenolpyruvate  (cytosol)
   Genes: rdn:HMPREF0733_11367

10. Polyphosphate:D-glucose 6-phosphotransferase, EC 2.7.1.63
   beta-D-Glucose -> beta-D-Glucose 6-phosphate  (cytosol)
   Genes: rdn:HMPREF0733_11685

11. Glucose-6-Phosphate Isomerase, EC 5.1.3.15, 5.3.1.9
   D-glucose-6-phosphate <-> beta-D-Glucose 6-phosphate  (cytosol)
   Genes: rdn:HMPREF0733_10146

12. Glucose-6-Phosphate Isomerase, EC 5.3.1.9
   beta-D-Glucose 6-phosphate <-> D-fructose-6-phosphate  (cytosol)
   Genes: rdn:HMPREF0733_10146

13. Salicin 6-phosphate glucohydrolase, EC 3.2.1.86
   Salicin-6P + H2O <-> Saligenin + beta-D-Glucose 6-phosphate  (cytosol)
   Genes: rdn:HMPREF0733_12043

14. Arbutin 6-phosphate glucohydrolase, EC 3.2.1.86
   Arbutin-6P + H2O <-> Quinol + beta-D-Glucose 6-phosphate  (cytosol)
   Genes: rdn:HMPREF0733_12043

15. Alpha-D-Glucose-1-Phosphate Phosphohydrolase, EC 3.1.3.10
   H2O + Glucose-1-phosphate -> Phosphate + ALPHA-D-GLUCOSE  (cytosol)
   Genes: pbor:BSF38_01789

16. Polyphosphate:D-glucose 6-phosphotransferase, EC 2.7.1.63
   ALPHA-D-GLUCOSE -> 6-O-phosphonato-alpha-D-glucopyranose  (cytosol)
   Genes: rdn:HMPREF0733_11685

17. RXN-6182, EC 5.3.1.9
   6-O-phosphonato-alpha-D-glucopyranose <-> 6-O-phosphonato-beta-D-fructofuranose  (cytosol)
   Genes: rdn:HMPREF0733_10146

18. 6-phosphofructokinase, EC 2.7.1.11
   ATP + 6-O-phosphonato-beta-D-fructofuranose <-> ADP + H+ + 1,6-di-O-phosphonato-beta-D-fructofuranose  (cytosol)
   Genes: rdn:HMPREF0733_10351

19. 1,6-Diphosphofructose aldolase, EC 4.1.2.13
   1,6-di-O-phosphonato-beta-D-fructofuranose <-> Glycerone-phosphate + Glyceraldehyde3-phosphate  (cytosol)
   Genes: rdn:HMPREF0733_10798

20. Triosephosphate Isomerase, EC 5.3.1.1
   Glyceraldehyde3-phosphate <-> Glycerone-phosphate  (cytosol)
   Genes: rdn:HMPREF0733_11873 or pdl:Pyrde_0049

21. 3-phosphoglyceraldehyde dehydrogenase, EC 1.2.1.12, 1.2.1.59
   NAD + Phosphate + Glyceraldehyde3-phosphate <-> 1,3-Bisphospho-D-glycerate + NADH + H+  (cytosol)
   Genes: rdn:HMPREF0733_11870 or rdn:HMPREF0733_10822

22. 3-PGK, EC 2.7.2.3
   3-Phosphoglycerate + ATP <-> ADP + 1,3-Bisphospho-D-glycerate  (cytosol)
   Genes: rdn:HMPREF0733_11871

23. D-fructose 1,6-diphosphatase, EC 3.1.3.11
   H2O + 1,6-di-O-phosphonato-beta-D-fructofuranose <-> Phosphate + 6-O-phosphonato-beta-D-fructofuranose  (cytosol)
   Genes: rdn:HMPREF0733_11393

24. Protein-N(pai)-phosphohistidine:sugar N(pai)-phosphotransferase, EC 2.7.1.69
   Protein N-pros-phosphohistidine + ALPHA-D-GLUCOSE <-> Protein histidine + 6-O-phosphonato-alpha-D-glucopyranose  (cytosol)
   Genes: rdn:HMPREF0733_10792

25. Protein-N(pai)-phosphohistidine:sugar N(pai)-phosphotransferase, EC 2.7.1.69
   Salicin + Protein N-pros-phosphohistidine <-> Salicin-6P + Protein histidine  (cytosol)
   Genes: rdn:HMPREF0733_10792

26. Protein-N(pai)-phosphohistidine:sugar N(pai)-phosphotransferase, EC 2.7.1.69
   Ursin + Protein N-pros-phosphohistidine <-> Arbutin-6P + Protein histidine  (cytosol)
   Genes: rdn:HMPREF0733_10792

27. Phosphoglucomutase, EC 5.4.2.2, 5.4.2.5
   Glucose-1-phosphate <-> D-glucose-6-phosphate  (cytosol)
   Genes: stur:STURON_00823

28. ALCOHOL-DEHYDROG-RXN, EC 1.1.1.1, 1.1.1.71
   Ethanol + NAD <-> NADH + H+ + Acetaldehyde  (cytosol)
   Genes: efq:DR75_2149 or ret:RHE_CH00460 or blo:BL1090 or rdn:HMPREF0733_11029 or lfu:HR49_11570 or std:SPPN_10495

29. Aldehyde Dehydrogenase, Putative (Aldh), EC 1.2.1.3, 1.2.1.5
   Acetaldehyde + H2O + NAD <-> Acetate + NADH + 2 H+  (cytosol)
   Genes: sld:T261_0279 or rdn:HMPREF0733_11439

30. Acetyl-Coa Synthetase, EC 6.2.1.1
   ATP + CoA + Acetate -> PPi + AMP + Acetyl-CoA + H+  (cytosol)
   Genes: rdn:HMPREF0733_11149

31. 2-Phospho-D-glycerate 2,3-phosphomutase, EC 5.4.2.1, 5.4.2.11, 5.4.2.12
   3-Phosphoglycerate <-> 2-Phospho-D-glycerate  (cytosol)
   Genes: cmh:VO01_07790 or mamo:A6B35_04010 or rdn:HMPREF0733_11263

Subsystem: Glycolysis / Gluconeogenesis